2702.329 (emmamglass/bacterialvaginosis_interactions): Glycerophospholipid metabolism
Organism: Gardnerella vaginalis
7 reactions and 6 genes.
The model file names no subsystems; reactions are grouped by the subsystem or pathway that their identifiers have in BiGG, VMH, KEGG or MetaCyc, so a group may be only a fragment of its pathway.
The model names genes by KEGG entries, such as tts:Ththe16_1193. These are probably homologs, not this organism's own genes.

reaction | equation | compartment | EC | gene rule | PMID
Phsophatidyl-L-serine carboxy-lyase | ps_BS + H+ <=> Phosphatidylethanolamine + CO2 | cytosol | 4.1.1.65 | tts:Ththe16_1193 | -
CTP:phosphatidate cytidyltransferase | 1,2-diacyl-sn-glycerol 3-phosphate + CTP <=> PPi + CDP-diacylglycerol | cytosol | 2.7.7.41 | gvg:HMPREF0421_20811 | -
CDPdiacylglycerol:sn-glycerol-3-phosphate 3-phosphatidyltransferase | Glycerol-3-phosphate + CDP-diacylglycerol <=> Phosphatidylglycerophosphate + CMP + H+ | cytosol | 2.7.8.5 | gvg:HMPREF0421_20870 or gvg:HMPREF0421_20860 | -
Cdp-Diacylglycerol:Phosphatidylglycerol 3-Phosphatidyltransferase | CDP-diacylglycerol + Phosphatidylglycerol <=> Cardiolipin + CMP + H+ | cytosol | 2.7.8.- | gvg:HMPREF0421_20814 | -
1.1.1.8-RXN | NAD + Glycerol-3-phosphate <=> NADH + H+ + Glycerone-phosphate | cytosol | 1.1.1.8, 1.1.1.94 | gvh:HMPREF9231_1244 | -
Glycerol-3-Phosphate Dehydrogenase (Nad(P)+)-(Nadp) | NADP + Glycerol-3-phosphate <=> NADPH + H+ + Glycerone-phosphate | cytosol | 1.1.1.94 | gvh:HMPREF9231_1244 | -
CTP:sn-glycerol-3-phosphate cytidylyltransferase | CTP + Glycerol-3-phosphate <=> CDPglycerol + PPi | cytosol | 2.7.7.39 | - | -